AGORA2 Escherichia coli 042: Arginine and proline metabolism
Organism: Escherichia coli 042
44 reactions and 64 genes.

- 1-Pyrroline-4-hydroxy-2-carboxylate + H2O + H+ <-> 2,5-Dioxopentanoate + Ammonium in the cytosol. 1-Pyrroline-4-hydroxy-2-carboxylate aminohydrolase (decyclizing) (EC 3.5.4.22), encoded by EC042_RS02360.
- 5-Deoxyadenosine + H2O -> 5-deoxyribose + Adenine in the cytosol. 5-deoxyadenosine nuclosidase, no gene assigned.
- trans-Aconitate + S-Adenosyl-L-methionine -> E-3-carboxy-2-pentenedioate 6-methyl ester + S-Adenosyl-L-homocysteine in the cytosol. Trans-aconitate methyltransferase (EC 2.1.1.144), encoded by EC042_RS08725 or WP_001286562.1.
- S-Adenosyl-L-methionine + [Myeline basic protein] L-arginine <-> S-Adenosyl-L-homocysteine + H+ + [Myeline basic protein] N(omega)-methyl-L-arginine in the cytosol. S-Adenosyl-L-methionine:[myelin-basic-protein]-arginine N-omega methyltransferase, encoded by WP_000095993.1.
- N(2)-acetyl-L-ornithine + 2-Oxoglutarate <-> 2-acetamido-5-oxopentanoate + L-glutamate in the cytosol. acetylornithine transaminase (EC 2.6.1.11), encoded by 216592.3.4496_7.peg.
- ATP + L-glutamate -> ADP + L-Glutamate 5-phosphate in the cytosol. glutamate 5-kinase (EC 2.7.2.11), encoded by 216592.3.319.peg.
- L-Glutamate 5-phosphate + H+ + NADPH <-> L-Glutamate 5-semialdehyde + NADP+ + phosphate in the cytosol. Glutamate-5-semialdehyde dehydrogenase, reversible (EC 1.2.1.41), encoded by 216592.3.320.peg.
- N(2)-acetyl-L-ornithine + L-glutamate <-> N-acetyl-L-glutamate(2-) + Ornithine in the cytosol. ornithine transacetylase (EC 2.3.1.35), encoded by 216592.3.4495_17.peg.
- N-acetyl-L-glutamate(2-) + ATP -> N-acetyl-L-gamma-glutamyl phosphate(3-) + ADP in the cytosol. acetylglutamate kinase (EC 2.7.2.8), encoded by (WP_001315126.1 or EC042_RS23115) or (EC042_RS23115 or WP_001315126.1).
- 4-Aminobutanoate + L-arginine <-> 4-Guanidinobutanoate + Ornithine in the cytosol. L-Arginine:glycine amidinotransferase, encoded by EC042_RS14255 or EC042_RS04795 or EC042_RS23055 or EC042_RS00060.
- 4-Guanidinobutanoate + H2O <-> 4-Aminobutanoate + Urea in the cytosol. 4-Guanidinobutanoate amidinohydrolase, encoded by EC042_RS01975 or WP_001355157.1.
- S-Adenosyl-L-methionine + H+ -> S-Adenosylmethioninamine + CO2 in the cytosol. Adenosylmethionine Decarboxylase (EC 4.1.1.50), encoded by EC042_RS00655.
- Allophanate + H2O + 3 H+ -> 2 CO2 + 2 Ammonium in the cytosol. allophanate hydrolase (EC 3.5.1.54), encoded by EC042_RS03790 and EC042_RS03785.
- 4-Guanidinobutanamide + H2O -> 4-Guanidinobutanoate + Ammonium in the cytosol. amidase (EC 3.5.1.4), encoded by EC042_RS01280.
- H2O + 2-Phenylacetamide -> Ammonium + phenylacetate in the cytosol. amidase (EC 3.5.1.4), encoded by EC042_RS01280.
- Acetamide + H2O -> Acetate + Ammonium in the cytosol. amidase (EC 3.5.1.4), encoded by EC042_RS01280.
- Acrylamide + H2O -> acrylate + Ammonium in the cytosol. amidase (EC 3.5.1.4), encoded by EC042_RS01280.
- L-arginine + H+ -> agmatinium(2+) + CO2 in the cytosol. arginine decarboxylase (EC 4.1.1.19), encoded by EC042_RS23940 or EC042_RS16800 or (WP_001300904.1 or WP_000978620.1).
- agmatinium(2+) + H2O -> Putrescine + Urea in the cytosol. agmatinase (EC 3.5.3.11), encoded by EC042_RS16795 or WP_000105566.1.
- Putrescine + Spermidine <-> trimethylenediaminium + Homospermidine in the cytosol. Spermidine:putrescine 4-aminobutyltransferase, encoded by EC042_RS23010 or WP_001389933.1.
- 2 Putrescine <-> Homospermidine + Ammonium in the cytosol. Putrescine:putrescine 4-aminobutyltransferase (ammonia-forming), encoded by WP_001389933.1 or EC042_RS23010.
- 2-Oxoglutarate + Putrescine -> 4-Aminobutanal + L-glutamate in the cytosol. Putrescine Transaminase (EC 2.6.1.29), encoded by EC042_RS17945 or WP_001309772.1.
- L-arginine <-> D-arginine in the cytosol. Arginine racemase, encoded by EC042_RS22490 or EC042_RS13800.
- L-arginine + Succinyl-CoA -> CoA + H+ + N2-Succinyl-L-arginine in the cytosol. Arginine succinyltransferase (EC 2.3.1.109), encoded by WP_000989419.1 or EC042_RS10150.
- 2 H2O + 2 H+ + N2-Succinyl-L-arginine -> CO2 + 2 Ammonium + N2-Succinyl-L-ornithine in the cytosol. Succinylarginine dihydrolase (EC 2.6.1.69), encoded by EC042_RS10140 or WP_000994950.1.
- 2-Oxoglutarate + N2-Succinyl-L-ornithine -> L-glutamate + N2-Succinyl-L-glutamate 5-semialdehyde in the cytosol. Succinylornithine transaminase (EC 2.6.1.81), encoded by EC042_RS10155.
- H2O + NAD+ + N2-Succinyl-L-glutamate 5-semialdehyde -> 2 H+ + NADH + N2-Succinyl-L-glutamate in the cytosol. Succinylglutamic semialdehyde dehydrogenase (EC 1.2.1.71), encoded by EC042_RS10145.
- H2O + N2-Succinyl-L-glutamate -> L-glutamate + Succinate in the cytosol. Succinylglutamate desuccinylase (EC 3.5.1.96), encoded by (EC042_RS10135 or WP_000368500.1) or (EC042_RS10135 or WP_000368500.1).
- ATP + CO2 + Ammonium -> ADP + Carbamoyl phosphate + 2 H+ in the cytosol. Carbamate kinase, encoded by WP_000661608.1 or WP_000855403.1 or EC042_RS01905 or EC042_RS02925.
- N(2)-acetyl-L-ornithine + Carbamoyl phosphate -> N-Acetyl-L-citrulline + phosphate in the cytosol. N-acetylornithine carbamoyltransferase (EC 2.1.3.9), encoded by EC042_RS16785 or EC042_RS14260 or WP_000098614.1 or WP_000087291.1.
- creatinine + H2O + H+ <-> N-Methylhydantoin + Ammonium in the cytosol. Creatinine iminohydrolase, encoded by WP_001176295.1 or EC042_RS07405.
- 2-Oxoglutarate + erythro-4-hydroxy-L-glutamate(1-) -> 4-hydroxy-2-oxoglutarate(2-) + L-glutamate in the cytosol. L-Erythro-4-Hydroxyglutamate:2-Oxoglutarate Aminotransferase (EC 2.6.1.1), encoded by EC042_RS05340 or WP_000462687.1.
- 4-hydroxy-2-oxoglutarate(2-) <-> glyoxylate + Pyruvate in the cytosol. 2-dehydro-3-deoxy-phosphogluconate aldolase (EC 4.1.2.14), encoded by (EC042_RS10730 and EC042_RS10730) or EC042_RS10730.
- gamma-glutamyl-gamma-butyraldehyde + H2O + NADP+ <-> gamma-glutamyl-gamma aminobutyric acid + 2 H+ + NADPH in the cytosol. gamma-glutamyl-gamma aminobutyric acid dehydrogenase (EC 1.2.1.-), encoded by EC042_RS07540 or (WP_000799946.1 or WP_001289165.1 or EC042_RS19695).
- gamma-glutamyl-gamma-butyraldehyde + H2O + NAD+ <-> gamma-glutamyl-gamma aminobutyric acid + 2 H+ + NADH in the cytosol. Gamma-glutamyl-gamma aminobutyric acid dehydrogenase, NAD (EC 1.2.1.-), encoded by EC042_RS07540 or (EC042_RS19695 or WP_001289165.1 or WP_000799946.1).
- 5-Methylthioadenosine + H2O -> 5-Methylthio-D-ribose + Adenine in the cytosol. methylthioadenosine nucleosidase (EC 3.2.2.16), encoded by EC042_RS00850 and EC042_RS00850.
- NADP+ + L-proline <-> 1-Pyrroline-5-carboxylate + 2 H+ + NADPH in the cytosol. L-ProlineNADP+ 5-oxidoreductase (EC 1.5.1.2), encoded by WP_001304841.1 or EC042_RS02195.
- NAD+ + L-proline -> 1-Pyrroline-5-carboxylate + 2 H+ + NADH in the cytosol. L-ProlineNAD+ 5-Oxidoreductase (EC 1.5.1.2, 1.5.99.8), encoded by WP_001304841.1 or EC042_RS02195.
- FAD + L-proline -> 1-Pyrroline-5-carboxylate + FADH2 + H+ in the cytosol. Proline Dehydrogenase (EC 1.5.-.-, 1.5.99.8), encoded by EC042_RS05725.
- trans-4-hydroxy-L-proline + FAD <-> L-1-Pyrroline-3-hydroxy-5-carboxylate + FADH2 + H+ in the cytosol. Proline dehydrogenase (trans-4-Hydroxy-L-proline) (EC 1.5.99.8), encoded by EC042_RS05725.
- Glutathionylspermidine + H2O -> Reduced glutathione + Spermidine in the cytosol. Glutathionylspermidine amidase (EC 3.5.1.78), encoded by EC042_RS17495.
- ATP + Reduced glutathione + Spermidine -> ADP + Glutathionylspermidine + H+ + phosphate in the cytosol. Glutathionylspermidine synthetase (EC 6.3.1.8), encoded by EC042_RS17495.
- Acetyl-CoA + Spermidine -> N(1)-acetylspermidinium(2+) + CoA + H+ in the cytosol. Spermidine acetyltransferase (EC 2.3.1.57), encoded by WP_001138584.1 or EC042_RS09205.
- Acetyl-CoA + Spermidine -> CoA + H+ + N(8)-acetylspermidinium(2+) in the cytosol. Spermidine acetyltransferase (N8) (EC 2.3.1.57, 2.6.1.29), encoded by EC042_RS09205 or WP_001138584.1.

Genes: EC042_RS02360, EC042_RS01975, WP_001355157.1, WP_001315126.1, EC042_RS23115, EC042_RS16785, EC042_RS14260, WP_000098614.1, WP_000087291.1, EC042_RS08725, WP_001286562.1, 216592.3.4496_7.peg, EC042_RS00655, EC042_RS16795, WP_000105566.1, EC042_RS03790, EC042_RS03785, EC042_RS01280, EC042_RS14255, EC042_RS04795, EC042_RS23055, EC042_RS00060, EC042_RS23940, EC042_RS16800, WP_001300904.1, WP_000978620.1, EC042_RS22490, EC042_RS13800, WP_000989419.1, EC042_RS10150, WP_000661608.1, WP_000855403.1, EC042_RS01905, EC042_RS02925, WP_001176295.1, EC042_RS07405, EC042_RS10730, EC042_RS05340, WP_000462687.1, 216592.3.320.peg, EC042_RS07540, WP_000799946.1, WP_001289165.1, EC042_RS19695, 216592.3.319.peg, EC042_RS17495, WP_000095993.1, EC042_RS00850, 216592.3.4495_17.peg, WP_001304841.1, EC042_RS02195, EC042_RS05725, EC042_RS23010, WP_001389933.1, EC042_RS17945, WP_001309772.1, EC042_RS10140, WP_000994950.1, EC042_RS10135, WP_000368500.1, EC042_RS10145, EC042_RS10155, WP_001138584.1, EC042_RS09205